Lactobacillus backii strain VTT E-123217 (Tjmoutinho/Lactobacillus): One carbon pool by folate
Organism: Loigolactobacillus backii
12 reactions and 10 genes.
The model file names no subsystems; reactions are grouped by the subsystem or pathway that their identifiers have in BiGG, VMH, KEGG or MetaCyc, so a group may be only a fragment of its pathway.

reaction | equation | compartment | EC | gene rule | PMID
5-methyltetrahydrofolate:NADP+ oxidoreductase | NADP + 5-Methyltetrahydrofolate ⇌ NADPH + H+ + 5-10-Methylenetetrahydrofolate | cytosol | 1.5.1.20 | 375175__SBML_DOTTSBML_DOT__peg_._580 | -
5,10-methylenetetrahydrofolate:NADP+ oxidoreductase | NADP + 5-10-Methylenetetrahydrofolate ⇌ NADPH + 5-10-Methenyltetrahydrofolate | cytosol | 1.5.1.5 | 375175__SBML_DOTTSBML_DOT__peg_._1427 and 375175__SBML_DOTTSBML_DOT__peg_._1427 | -
5,10-Methenyltetrahydrofolate 5-hydrolase(decyclizing) | H2O + 5-10-Methenyltetrahydrofolate ⇌ H+ + 10-Formyltetrahydrofolate | cytosol | 3.5.4.9 | 375175__SBML_DOTTSBML_DOT__peg_._1598 or (375175__SBML_DOTTSBML_DOT__peg_._1427 and 375175__SBML_DOTTSBML_DOT__peg_._1427) | -
Formate:tetrahydrofolate ligase (ADP-forming) | ATP + Formate + Tetrahydrofolate ⇌ ADP + Phosphate + 10-Formyltetrahydrofolate | cytosol | 6.3.4.3 | 375175__SBML_DOTTSBML_DOT__peg_._1598 | -
5-Formiminotetrahydrofolate ammonia-lyase (cyclizing) | NH3 + 5-10-Methenyltetrahydrofolate → 2 H+ + 5-Formiminotetrahydrofolate | cytosol | 4.3.1.4 | 375175__SBML_DOTTSBML_DOT__peg_._2575 | -
rxn03005 | 2 H+ + Tetrahydrofolate + N-Formyl-GAR ⇌ H2O + 5-10-Methenyltetrahydrofolate + GAR | cytosol | 2.1.2.2 | 375175__SBML_DOTTSBML_DOT__peg_._273 | -
S-Aminomethyldihydrolipoylprotein:(6S)-tetrahydrofolate aminomethyltransferase (ammonia-forming) | H2O + 5-10-Methenyltetrahydrofolate ⇌ H+ + 5-Formyltetrahydrofolate | cytosol | 2.1.2.10 | 375175__SBML_DOTTSBML_DOT__peg_._273 | -
5-Formyltetrahydrofolate:L-glutamate N-formiminotransferase | L-Glutamate + 5-Formyltetrahydrofolate ⇌ H+ + Tetrahydrofolate + N-Formyl-L-glutamate | cytosol | 2.1.2.5 | 375175__SBML_DOTTSBML_DOT__peg_._1440 | -
5,6,7,8-Tetrahydrofolate:NADP+ oxidoreductase | NADP + Tetrahydrofolate ⇌ NADPH + H+ + Dihydrofolate | cytosol | 1.5.1.3 | 375175__SBML_DOTTSBML_DOT__peg_._1498 or 375175__SBML_DOTTSBML_DOT__peg_._1551 or 375175__SBML_DOTTSBML_DOT__peg_._781 | -
Dihydrofolate:NADP+ oxidoreductase | NADP + Dihydrofolate ⇌ NADPH + H+ + Folate | cytosol | 1.5.1.3 | 375175__SBML_DOTTSBML_DOT__peg_._1498 or 375175__SBML_DOTTSBML_DOT__peg_._1551 or 375175__SBML_DOTTSBML_DOT__peg_._781 | -
5-Formyltetrahydrofolate cyclo-ligase (ADP-forming) | ATP + 5-Formyltetrahydrofolate → ADP + Phosphate + 5-10-Methenyltetrahydrofolate | cytosol | 6.3.3.2 | 375175__SBML_DOTTSBML_DOT__peg_._1398 | -
5-methyltetrahydrofolate:NAD+ oxidoreductase | NAD + 5-Methyltetrahydrofolate ⇌ NADH + H+ + 5-10-Methylenetetrahydrofolate | cytosol | 1.5.1.20 | 375175__SBML_DOTTSBML_DOT__peg_._580 | -

Genes: 375175__SBML_DOTTSBML_DOT__peg_._580, 375175__SBML_DOTTSBML_DOT__peg_._1427, 375175__SBML_DOTTSBML_DOT__peg_._1440, 375175__SBML_DOTTSBML_DOT__peg_._1598, 375175__SBML_DOTTSBML_DOT__peg_._2575, 375175__SBML_DOTTSBML_DOT__peg_._1398, 375175__SBML_DOTTSBML_DOT__peg_._273, 375175__SBML_DOTTSBML_DOT__peg_._1498, 375175__SBML_DOTTSBML_DOT__peg_._1551, 375175__SBML_DOTTSBML_DOT__peg_._781